Polyamine Metabolism in Vibrio cholerae O1 biovar El Tor str. N16961
Subsystem of Vibrio_cholerae_O1_biovar_eltor_str._N16961_SEED_model (yw595/SEED), a genome-scale metabolic model of Vibrio cholerae O1 biovar El Tor str. N16961. It holds 4 reactions and 5 genes.

1. L-Arginine carboxy-lyase (rxn00405), EC 4.1.1.19
   L-Arginine + H+ -> CO2 + Agmatine  (cytosol)
   Genes: (peg.3542) or (peg.4339)

2. Agmatine amidinohydrolase (rxn00858), EC 3.5.3.11
   H2O + Agmatine <-> Urea + Putrescine  (cytosol)
   Genes: peg.3541

3. L-Ornithine carboxy-lyase (rxn00470), EC 4.1.1.17
   Ornithine + H+ -> CO2 + Putrescine  (cytosol)
   Genes: peg.3786

4. Methylthioadenosine methylthioribohydrolase (rxn01021), EC 3.2.2.9
   H2O + 5-Methylthioadenosine <-> Adenine + 5-Methylthio-D-ribose  (cytosol)
   Genes: peg.2350

Genes: peg.3542, peg.4339, peg.3786, peg.2350, peg.3541